Xylan Metabolism in an organism or community that the file does not name
Subsystem of SRR9205920.asm1 (Gibbons-Lab/2021_microbiome_course_data), a genome-scale metabolic model of an organism or community that the file does not name. It holds 5 reactions and 5 genes.
The model file names no subsystems; reactions are grouped by the subsystem or pathway that their identifiers have in BiGG, VMH, KEGG or MetaCyc, so a group may be only a fragment of its pathway.

- H2O + Xylan (4 backbone units, 1 glcur side chain) <=> D-Glucuronate + Xylotetraose in the cytosol. Alpha-glucuronidase, de-branching xylan, encoded by k141_240_6.
- 3 H2O + Xylotetraose <=> 4 D-Xylose in the cytosol. Exo-xylosidase, encoded by k141_108_56 or k141_49_32.
- 2 H2O + Xylotriose <=> 3 D-Xylose in the cytosol. Exo-xylosidase, encoded by k141_108_56 or k141_49_32.
- H2O + Xylobiose <=> 2 D-Xylose in the cytosol. Exo-xylosidase, encoded by k141_108_56 or k141_49_32.
- H2O + Xylan (8 backbone units, 2 glcur side chain) => 2 Xylan (4 backbone units, 1 glcur side chain) in the extracellular space. Xylanase (endo-acting) (extracellular), encoded by k141_190_49 or k141_50_3.

Genes: k141_240_6, k141_108_56, k141_49_32, k141_190_49, k141_50_3